Pathway: Metabolic pathways - Amycolatopsis sp. BJA-103 (part 1 of 9)
KEGG pathway amyb01100
Organism: Amycolatopsis sp. BJA-103 (Prokaryotes > Bacteria > Actinomycetota > Amycolatopsis)
The steps and any description are KEGG's general ones. This genome's genes are matched to them by orthology.
Class: Pathway map

## beta-Oxidation (module M00087, complete in this genome)
1. Palmitoyl-CoA <=> trans-Hexadec-2-enoyl-CoA. Palmitoyl-CoA + FAD <=> trans-Hexadec-2-enoyl-CoA + FADH2 (R01279, EC 1.3.3.6, 1.3.8.7, 1.3.8.8). Catalysed by acyl-CoA oxidase: BKN51_27750; acyl-CoA dehydrogenase: BKN51_06965, BKN51_07230, BKN51_26940, BKN51_29140, BKN51_29240; long-chain-acyl-CoA dehydrogenase: BKN51_04810.
2. trans-Hexadec-2-enoyl-CoA <=> (S)-3-Hydroxyhexadecanoyl-CoA. (S)-3-Hydroxyhexadecanoyl-CoA <=> trans-Hexadec-2-enoyl-CoA + H2O (R04738, EC 4.2.1.17). Catalysed by enoyl-CoA hydratase: BKN51_15215, BKN51_25080, BKN51_36940; 3-hydroxyacyl-CoA dehydrogenase / enoyl-CoA hydratase / 3-hydroxybutyryl-CoA epimerase: BKN51_26915.
3. (S)-3-Hydroxyhexadecanoyl-CoA <=> 3-Oxopalmitoyl-CoA. (S)-3-Hydroxyhexadecanoyl-CoA + NAD+ <=> 3-Oxopalmitoyl-CoA + NADH + H+ (R04737, EC 1.1.1.35). Catalysed by 3-hydroxyacyl-CoA dehydrogenase / enoyl-CoA hydratase / 3-hydroxybutyryl-CoA epimerase: BKN51_26915.
4. 3-Oxopalmitoyl-CoA <=> Tetradecanoyl-CoA + Acetyl-CoA. Tetradecanoyl-CoA + Acetyl-CoA <=> CoA + 3-Oxopalmitoyl-CoA (R03991, EC 2.3.1.16). Catalysed by acetyl-CoA acyltransferase: BKN51_05720, BKN51_11850, BKN51_40505.
5. Tetradecanoyl-CoA <=> trans-Tetradec-2-enoyl-CoA. Tetradecanoyl-CoA + FAD <=> trans-Tetradec-2-enoyl-CoA + FADH2 (R03990, EC 1.3.3.6, 1.3.8.7, 1.3.8.8). Catalysed by acyl-CoA oxidase: BKN51_27750; acyl-CoA dehydrogenase: BKN51_06965, BKN51_07230, BKN51_26940, BKN51_29140, BKN51_29240; long-chain-acyl-CoA dehydrogenase: BKN51_04810.
6. trans-Tetradec-2-enoyl-CoA <=> (S)-3-Hydroxytetradecanoyl-CoA. (S)-3-Hydroxytetradecanoyl-CoA <=> trans-Tetradec-2-enoyl-CoA + H2O (R04740, EC 4.2.1.17). Catalysed by enoyl-CoA hydratase: BKN51_15215, BKN51_25080, BKN51_36940; 3-hydroxyacyl-CoA dehydrogenase / enoyl-CoA hydratase / 3-hydroxybutyryl-CoA epimerase: BKN51_26915.
7. (S)-3-Hydroxytetradecanoyl-CoA <=> 3-Oxotetradecanoyl-CoA. (S)-3-Hydroxytetradecanoyl-CoA + NAD+ <=> 3-Oxotetradecanoyl-CoA + NADH (R04739, EC 1.1.1.35). Catalysed by 3-hydroxyacyl-CoA dehydrogenase / enoyl-CoA hydratase / 3-hydroxybutyryl-CoA epimerase: BKN51_26915.
8. 3-Oxotetradecanoyl-CoA <=> Lauroyl-CoA + Acetyl-CoA. Lauroyl-CoA + Acetyl-CoA <=> CoA + 3-Oxotetradecanoyl-CoA (R03858, EC 2.3.1.16). Catalysed by acetyl-CoA acyltransferase: BKN51_05720, BKN51_11850, BKN51_40505.
9. Lauroyl-CoA <=> 2-trans-Dodecenoyl-CoA. Lauroyl-CoA + FAD <=> 2-trans-Dodecenoyl-CoA + FADH2 (R03857, EC 1.3.3.6, 1.3.8.7, 1.3.8.8). Catalysed by acyl-CoA oxidase: BKN51_27750; acyl-CoA dehydrogenase: BKN51_06965, BKN51_07230, BKN51_26940, BKN51_29140, BKN51_29240; long-chain-acyl-CoA dehydrogenase: BKN51_04810.
10. 2-trans-Dodecenoyl-CoA <=> (S)-3-Hydroxydodecanoyl-CoA. (S)-3-Hydroxydodecanoyl-CoA <=> 2-trans-Dodecenoyl-CoA + H2O (R04170, EC 4.2.1.17). Catalysed by enoyl-CoA hydratase: BKN51_15215, BKN51_25080, BKN51_36940; 3-hydroxyacyl-CoA dehydrogenase / enoyl-CoA hydratase / 3-hydroxybutyryl-CoA epimerase: BKN51_26915.
11. (S)-3-Hydroxydodecanoyl-CoA <=> 3-Oxododecanoyl-CoA. (S)-3-Hydroxydodecanoyl-CoA + NAD+ <=> 3-Oxododecanoyl-CoA + NADH + H+ (R04741, EC 1.1.1.35). Catalysed by 3-hydroxyacyl-CoA dehydrogenase / enoyl-CoA hydratase / 3-hydroxybutyryl-CoA epimerase: BKN51_26915.
12. 3-Oxododecanoyl-CoA <=> Decanoyl-CoA + Acetyl-CoA. Decanoyl-CoA + Acetyl-CoA <=> CoA + 3-Oxododecanoyl-CoA (R04742, EC 2.3.1.16). Catalysed by acetyl-CoA acyltransferase: BKN51_05720, BKN51_11850, BKN51_40505.
13. Decanoyl-CoA <=> trans-Dec-2-enoyl-CoA. Decanoyl-CoA + FAD <=> trans-Dec-2-enoyl-CoA + FADH2 (R04754, EC 1.3.3.6, 1.3.8.7, 1.3.8.8). Catalysed by acyl-CoA oxidase: BKN51_27750; acyl-CoA dehydrogenase: BKN51_06965, BKN51_07230, BKN51_26940, BKN51_29140, BKN51_29240; long-chain-acyl-CoA dehydrogenase: BKN51_04810.
14. trans-Dec-2-enoyl-CoA <=> (S)-Hydroxydecanoyl-CoA. (S)-Hydroxydecanoyl-CoA <=> trans-Dec-2-enoyl-CoA + H2O (R04744, EC 4.2.1.17). Catalysed by enoyl-CoA hydratase: BKN51_15215, BKN51_25080, BKN51_36940; 3-hydroxyacyl-CoA dehydrogenase / enoyl-CoA hydratase / 3-hydroxybutyryl-CoA epimerase: BKN51_26915.
15. (S)-Hydroxydecanoyl-CoA <=> 3-Oxodecanoyl-CoA. Reaction R04743. No gene is listed for this step.
16. 3-Oxodecanoyl-CoA <=> Octanoyl-CoA + Acetyl-CoA. Octanoyl-CoA + Acetyl-CoA <=> CoA + 3-Oxodecanoyl-CoA (R03778, EC 2.3.1.16). Catalysed by acetyl-CoA acyltransferase: BKN51_05720, BKN51_11850, BKN51_40505.
17. Octanoyl-CoA <=> trans-Oct-2-enoyl-CoA. Octanoyl-CoA + FAD <=> trans-Oct-2-enoyl-CoA + FADH2 (R03777, EC 1.3.3.6, 1.3.8.7, 1.3.8.8). Catalysed by acyl-CoA oxidase: BKN51_27750; acyl-CoA dehydrogenase: BKN51_06965, BKN51_07230, BKN51_26940, BKN51_29140, BKN51_29240; long-chain-acyl-CoA dehydrogenase: BKN51_04810.
18. trans-Oct-2-enoyl-CoA <=> (S)-3-Hydroxyoctanoyl-CoA. (S)-3-Hydroxyoctanoyl-CoA <=> trans-Oct-2-enoyl-CoA + H2O (R04746, EC 4.2.1.17). Catalysed by enoyl-CoA hydratase: BKN51_15215, BKN51_25080, BKN51_36940; 3-hydroxyacyl-CoA dehydrogenase / enoyl-CoA hydratase / 3-hydroxybutyryl-CoA epimerase: BKN51_26915.
19. (S)-3-Hydroxyoctanoyl-CoA <=> 3-Oxooctanoyl-CoA. (S)-3-Hydroxyoctanoyl-CoA + NAD+ <=> 3-Oxooctanoyl-CoA + NADH + H+ (R04745, EC 1.1.1.35). Catalysed by 3-hydroxyacyl-CoA dehydrogenase / enoyl-CoA hydratase / 3-hydroxybutyryl-CoA epimerase: BKN51_26915.
20. 3-Oxooctanoyl-CoA <=> Hexanoyl-CoA + Acetyl-CoA. Hexanoyl-CoA + Acetyl-CoA <=> CoA + 3-Oxooctanoyl-CoA (R04747, EC 2.3.1.16). Catalysed by acetyl-CoA acyltransferase: BKN51_05720, BKN51_11850, BKN51_40505.
21. Hexanoyl-CoA <=> trans-Hex-2-enoyl-CoA. Hexanoyl-CoA + FAD <=> trans-Hex-2-enoyl-CoA + FADH2 (R04751, EC 1.3.3.6, 1.3.8.7, 1.3.8.8). Catalysed by acyl-CoA oxidase: BKN51_27750; acyl-CoA dehydrogenase: BKN51_06965, BKN51_07230, BKN51_26940, BKN51_29140, BKN51_29240; long-chain-acyl-CoA dehydrogenase: BKN51_04810.
22. trans-Hex-2-enoyl-CoA <=> (S)-Hydroxyhexanoyl-CoA. (S)-Hydroxyhexanoyl-CoA <=> trans-Hex-2-enoyl-CoA + H2O (R04749, EC 4.2.1.17). Catalysed by enoyl-CoA hydratase: BKN51_15215, BKN51_25080, BKN51_36940; 3-hydroxyacyl-CoA dehydrogenase / enoyl-CoA hydratase / 3-hydroxybutyryl-CoA epimerase: BKN51_26915.
23. (S)-Hydroxyhexanoyl-CoA <=> 3-Oxohexanoyl-CoA. (S)-Hydroxyhexanoyl-CoA + NAD+ <=> 3-Oxohexanoyl-CoA + NADH + H+ (R04748, EC 1.1.1.35). Catalysed by 3-hydroxyacyl-CoA dehydrogenase / enoyl-CoA hydratase / 3-hydroxybutyryl-CoA epimerase: BKN51_26915.
24. 3-Oxohexanoyl-CoA <=> Butanoyl-CoA + Acetyl-CoA. Acetyl-CoA + Butanoyl-CoA <=> CoA + 3-Oxohexanoyl-CoA (R01177, EC 2.3.1.16, 2.3.1.9). Catalysed by acetyl-CoA C-acetyltransferase: BKN51_01040, BKN51_05125, BKN51_05245, BKN51_05265, BKN51_25245, BKN51_26920, BKN51_27870, BKN51_33270; acetyl-CoA acyltransferase: BKN51_05720, BKN51_11850, BKN51_40505.
25. Butanoyl-CoA <=> Crotonoyl-CoA. Butanoyl-CoA + FAD <=> FADH2 + Crotonoyl-CoA (R01175, EC 1.3.3.6, 1.3.8.7). Catalysed by acyl-CoA oxidase: BKN51_27750; acyl-CoA dehydrogenase: BKN51_06965, BKN51_07230, BKN51_26940, BKN51_29140, BKN51_29240.
26. Crotonoyl-CoA <=> (S)-3-Hydroxybutanoyl-CoA. (S)-3-Hydroxybutanoyl-CoA <=> Crotonoyl-CoA + H2O (R03026, EC 4.2.1.17). Catalysed by enoyl-CoA hydratase: BKN51_15215, BKN51_25080, BKN51_36940; 3-hydroxyacyl-CoA dehydrogenase / enoyl-CoA hydratase / 3-hydroxybutyryl-CoA epimerase: BKN51_26915.
27. (S)-3-Hydroxybutanoyl-CoA <=> Acetoacetyl-CoA. (S)-3-Hydroxybutanoyl-CoA + NAD+ <=> Acetoacetyl-CoA + NADH + H+ (R01975, EC 1.1.1.35). Catalysed by 3-hydroxyacyl-CoA dehydrogenase / enoyl-CoA hydratase / 3-hydroxybutyryl-CoA epimerase: BKN51_26915.
28. Acetoacetyl-CoA <=> Acetyl-CoA. 2 Acetyl-CoA <=> CoA + Acetoacetyl-CoA (R00238, EC 2.3.1.16, 2.3.1.9). Catalysed by acetyl-CoA C-acetyltransferase: BKN51_01040, BKN51_05125, BKN51_05245, BKN51_05265, BKN51_25245, BKN51_26920, BKN51_27870, BKN51_33270; acetyl-CoA acyltransferase: BKN51_05720, BKN51_11850, BKN51_40505.

## Citrate cycle (TCA cycle, Krebs cycle) (module M00009, complete in this genome)
1. Acetyl-CoA + Oxaloacetate <=> Citrate. Citrate + CoA <=> Acetyl-CoA + H2O + Oxaloacetate (R00351, EC 2.3.3.1, 2.3.3.5). Catalysed by citrate synthase: BKN51_15170, BKN51_29360, BKN51_29535.
2. Citrate <=> Isocitrate. Citrate <=> cis-Aconitate + H2O (R01325, EC 4.2.1.3). Catalysed by aconitate hydratase: acnA (BKN51_11295). Then: Isocitrate <=> cis-Aconitate + H2O (R01900, EC 4.2.1.3). Catalysed by aconitate hydratase: acnA. Alternatively: Citrate <=> Isocitrate (R01324, EC 4.2.1.3). Catalysed by aconitate hydratase: acnA.
3. Isocitrate <=> 2-Oxoglutarate. Isocitrate + NADP+ <=> Oxalosuccinate + NADPH + H+ (R01899, EC 1.1.1.42). Catalysed by isocitrate dehydrogenase: BKN51_38290. Then: Oxalosuccinate <=> 2-Oxoglutarate + CO2 (R00268, EC 1.1.1.42). Catalysed by isocitrate dehydrogenase: BKN51_38290. Alternatively: Isocitrate + NADP+ <=> 2-Oxoglutarate + CO2 + NADPH + H+ (R00267, EC 1.1.1.42). Catalysed by isocitrate dehydrogenase: BKN51_38290.
4. 2-Oxoglutarate + Enzyme N6-(lipoyl)lysine => [Dihydrolipoyllysine-residue succinyltransferase] S-succinyldihydrolipoyllysine. 2-Oxoglutarate + Thiamin diphosphate <=> 3-Carboxy-1-hydroxypropyl-ThPP + CO2 (R00621, EC 1.2.4.2). Catalysed by multifunctional 2-oxoglutarate metabolism enzyme: kgd (BKN51_27075). Then: 3-Carboxy-1-hydroxypropyl-ThPP + Enzyme N6-(lipoyl)lysine <=> [Dihydrolipoyllysine-residue succinyltransferase] S-succinyldihydrolipoyllysine + Thiamin diphosphate (R03316, EC 1.2.4.2). Catalysed by multifunctional 2-oxoglutarate metabolism enzyme: kgd. Alternatively: 2-Oxoglutarate + Enzyme N6-(lipoyl)lysine <=> [Dihydrolipoyllysine-residue succinyltransferase] S-succinyldihydrolipoyllysine + CO2 (R01700, EC 1.2.4.2). Catalysed by multifunctional 2-oxoglutarate metabolism enzyme: kgd.
5. [Dihydrolipoyllysine-residue succinyltransferase] S-succinyldihydrolipoyllysine => Succinyl-CoA + Enzyme N6-(dihydrolipoyl)lysine. Succinyl-CoA + Enzyme N6-(dihydrolipoyl)lysine <=> CoA + [Dihydrolipoyllysine-residue succinyltransferase] S-succinyldihydrolipoyllysine (R02570, EC 2.3.1.61). Catalysed by multifunctional 2-oxoglutarate metabolism enzyme: kgd.
6. Enzyme N6-(dihydrolipoyl)lysine <=> Enzyme N6-(lipoyl)lysine. Enzyme N6-(dihydrolipoyl)lysine + NAD+ <=> Enzyme N6-(lipoyl)lysine + NADH + H+ (R07618, EC 1.8.1.4). Catalysed by dihydrolipoyl dehydrogenase: BKN51_01120, BKN51_22300.
Alternative to steps 4-5: 2-Oxoglutarate <=> Succinyl-CoA. 2 Reduced ferredoxin + Succinyl-CoA + CO2 + 2 H+ <=> 2 Oxidized ferredoxin + 2-Oxoglutarate + CoA (R01197, EC 1.2.7.11, 1.2.7.3). Catalysed by 2-oxoglutarate/2-oxoacid ferredoxin oxidoreductase subunit alpha: BKN51_36935; 2-oxoglutarate/2-oxoacid ferredoxin oxidoreductase subunit beta: BKN51_36930.
7. Succinyl-CoA <=> Succinate. ATP + Succinate + CoA <=> ADP + Orthophosphate + Succinyl-CoA (R00405, EC 6.2.1.5). Catalysed by succinyl-CoA synthetase alpha subunit: BKN51_38100; succinyl-CoA synthetase beta subunit: BKN51_38095.
8. Succinate <=> Fumarate. Quinone + Succinate <=> Hydroquinone + Fumarate (R02164, EC 1.3.5.1). Catalysed by succinate dehydrogenase flavoprotein subunit: BKN51_04270, BKN51_38400; succinate dehydrogenase iron-sulfur subunit: BKN51_04275, BKN51_38395; succinate dehydrogenase cytochrome b subunit: BKN51_38410; succinate dehydrogenase membrane anchor subunit: BKN51_38405.
9. Fumarate <=> (S)-Malate. (S)-Malate <=> Fumarate + H2O (R01082, EC 4.2.1.2). Catalysed by fumarate hydratase, class I: BKN51_05350; fumarate hydratase, class II: aspA (BKN51_27655).
10. (S)-Malate <=> Oxaloacetate. (S)-Malate + NAD+ <=> Oxaloacetate + NADH + H+ (R00342, EC 1.1.1.37). Catalysed by malate dehydrogenase: BKN51_13360.

## Pentose phosphate pathway (Pentose phosphate cycle) (module M00004, complete in this genome)
1. beta-D-Glucose 6-phosphate <=> D-Glucono-1,5-lactone 6-phosphate. beta-D-Glucose 6-phosphate + NADP+ <=> D-Glucono-1,5-lactone 6-phosphate + NADPH + H+ (R02736, EC 1.1.1.363, 1.1.1.49). Catalysed by glucose-6-phosphate 1-dehydrogenase: BKN51_06615. Alternatively: beta-D-Glucose 6-phosphate + NAD+ <=> D-Glucono-1,5-lactone 6-phosphate + NADH + H+ (R10907, EC 1.1.1.363). Catalysed by glucose-6-phosphate 1-dehydrogenase: BKN51_06615.
2. D-Glucono-1,5-lactone 6-phosphate <=> 6-Phospho-D-gluconate. D-Glucono-1,5-lactone 6-phosphate + H2O <=> 6-Phospho-D-gluconate (R02035, EC 3.1.1.31). Catalysed by 6-phosphogluconolactonase: BKN51_06605; 6-phosphogluconolactonase: BKN51_10760, BKN51_17850.
3. 6-Phospho-D-gluconate <=> D-Ribulose 5-phosphate. 6-Phospho-D-gluconate + NADP+ <=> D-Ribulose 5-phosphate + CO2 + NADPH + H+ (R01528, EC 1.1.1.44). Catalysed by 6-phosphogluconate dehydrogenase: BKN51_34020, BKN51_36225. Alternatively: 6-Phospho-D-gluconate + NAD+ <=> D-Ribulose 5-phosphate + CO2 + NADH + H+ (R10221, EC 1.1.1.343). Catalysed by 6-phosphogluconate dehydrogenase: BKN51_34020, BKN51_36225.
4. D-Ribulose 5-phosphate <=> D-Xylulose 5-phosphate (R01529, EC 5.1.3.1). Catalysed by ribulose-phosphate 3-epimerase: BKN51_06425.
5. From the product of step 3: D-Ribulose 5-phosphate <=> D-Ribose 5-phosphate. D-Ribose 5-phosphate <=> D-Ribulose 5-phosphate (R01056, EC 5.3.1.6). Catalysed by ribose 5-phosphate isomerase B: BKN51_01795, BKN51_25520.
6. D-Ribose 5-phosphate + D-Xylulose 5-phosphate <=> Sedoheptulose 7-phosphate + D-Glyceraldehyde 3-phosphate. Sedoheptulose 7-phosphate + D-Glyceraldehyde 3-phosphate <=> D-Ribose 5-phosphate + D-Xylulose 5-phosphate (R01641, EC 2.2.1.1). Catalysed by transketolase: BKN51_06630, BKN51_21780, BKN51_21785.
7. Sedoheptulose 7-phosphate + D-Glyceraldehyde 3-phosphate <=> D-Erythrose 4-phosphate + D-Fructose 6-phosphate (R08575, EC 2.2.1.2). Catalysed by transaldolase: BKN51_06625.
8. D-Erythrose 4-phosphate + D-Xylulose 5-phosphate <=> D-Fructose 6-phosphate + D-Glyceraldehyde 3-phosphate. D-Fructose 6-phosphate + D-Glyceraldehyde 3-phosphate <=> D-Erythrose 4-phosphate + D-Xylulose 5-phosphate (R01067, EC 2.2.1.1). Catalysed by transketolase: BKN51_06630, BKN51_21780, BKN51_21785.
9. D-Fructose 6-phosphate <=> alpha-D-Glucose 6-phosphate. alpha-D-Glucose 6-phosphate <=> D-Fructose 6-phosphate (R13199, EC 5.3.1.9). Catalysed by glucose-6-phosphate isomerase: BKN51_06620.
10. alpha-D-Glucose 6-phosphate <=> beta-D-Glucose 6-phosphate (R02739, EC 5.3.1.9). Catalysed by glucose-6-phosphate isomerase: BKN51_06620.

## Valine/isoleucine biosynthesis, pyruvate => valine / 2-oxobutanoate => isoleucine (module M00019, complete in this genome)
1. Pyruvate <=> (S)-2-Acetolactate. (S)-2-Acetolactate + CO2 <=> 2 Pyruvate (R00226, EC 2.2.1.6). Catalysed by acetolactate synthase I/II/III large subunit: BKN51_05665, BKN51_24700, BKN51_26855, BKN51_36030; acetolactate synthase I/III small subunit: BKN51_24695.
2. (S)-2-Acetolactate <=> 3-Hydroxy-3-methyl-2-oxobutanoic acid (R05071, EC 1.1.1.86). Catalysed by ketol-acid reductoisomerase: BKN51_24690.
3. 3-Hydroxy-3-methyl-2-oxobutanoic acid => (R)-2,3-Dihydroxy-3-methylbutanoate. (R)-2,3-Dihydroxy-3-methylbutanoate + NADP+ <=> 3-Hydroxy-3-methyl-2-oxobutanoic acid + NADPH + H+ (R04440, EC 1.1.1.86). Catalysed by ketol-acid reductoisomerase: BKN51_24690.
Alternative to steps 2-3: (S)-2-Acetolactate => (R)-2,3-Dihydroxy-3-methylbutanoate. (R)-2,3-Dihydroxy-3-methylbutanoate + NADP+ <=> (S)-2-Acetolactate + NADPH + H+ (R04439, EC 1.1.1.86). Catalysed by ketol-acid reductoisomerase: BKN51_24690.
4. (R)-2,3-Dihydroxy-3-methylbutanoate <=> 3-Methyl-2-oxobutanoic acid. (R)-2,3-Dihydroxy-3-methylbutanoate <=> 3-Methyl-2-oxobutanoic acid + H2O (R04441, EC 4.2.1.9). Catalysed by dihydroxy-acid dehydratase: BKN51_10410, BKN51_24710.
5. 3-Methyl-2-oxobutanoic acid <=> L-Valine. L-Valine + 2-Oxoglutarate <=> 3-Methyl-2-oxobutanoic acid + L-Glutamate (R01214, EC 2.6.1.42). Catalysed by branched-chain amino acid aminotransferase: BKN51_22235.
6. New starting compound: 2-Oxobutanoate <=> (S)-2-Aceto-2-hydroxybutanoate. Pyruvate + 2-Oxobutanoate <=> (S)-2-Aceto-2-hydroxybutanoate + CO2 (R08648, EC 2.2.1.6). Catalysed by acetolactate synthase I/II/III large subunit: BKN51_05665, BKN51_24700, BKN51_26855, BKN51_36030; acetolactate synthase I/III small subunit: BKN51_24695.
7. (S)-2-Aceto-2-hydroxybutanoate <=> (R)-3-Hydroxy-3-methyl-2-oxopentanoate (R05069, EC 1.1.1.86). Catalysed by ketol-acid reductoisomerase: BKN51_24690.
8. (R)-3-Hydroxy-3-methyl-2-oxopentanoate => (R)-2,3-Dihydroxy-3-methylpentanoate. (R)-2,3-Dihydroxy-3-methylpentanoate + NADP+ <=> (R)-3-Hydroxy-3-methyl-2-oxopentanoate + NADPH + H+ (R05068, EC 1.1.1.86). Catalysed by ketol-acid reductoisomerase: BKN51_24690.
9. (R)-2,3-Dihydroxy-3-methylpentanoate <=> (S)-3-Methyl-2-oxopentanoic acid. (R)-2,3-Dihydroxy-3-methylpentanoate <=> (S)-3-Methyl-2-oxopentanoic acid + H2O (R05070, EC 4.2.1.9). Catalysed by dihydroxy-acid dehydratase: BKN51_10410, BKN51_24710.
10. (S)-3-Methyl-2-oxopentanoic acid <=> L-Isoleucine. L-Isoleucine + 2-Oxoglutarate <=> (S)-3-Methyl-2-oxopentanoic acid + L-Glutamate (R02199, EC 2.6.1.42). Catalysed by branched-chain amino acid aminotransferase: BKN51_22235.

## De novo purine biosynthesis, PRPP + glutamine => IMP (module M00048, complete in this genome)
1. 5-Phospho-alpha-D-ribose 1-diphosphate + L-Glutamine <=> 5-Phosphoribosylamine. 5-Phosphoribosylamine + Diphosphate + L-Glutamate <=> L-Glutamine + 5-Phospho-alpha-D-ribose 1-diphosphate + H2O (R01072, EC 2.4.2.14). Catalysed by amidophosphoribosyltransferase: BKN51_32190.
2. 5-Phosphoribosylamine <=> 5'-Phosphoribosylglycinamide. ATP + 5-Phosphoribosylamine + Glycine <=> ADP + Orthophosphate + 5'-Phosphoribosylglycinamide (R04144, EC 6.3.4.13). Catalysed by phosphoribosylamine---glycine ligase: BKN51_32445.
3. 5'-Phosphoribosylglycinamide <=> 5'-Phosphoribosyl-N-formylglycinamide. 10-Formyltetrahydrofolate + 5'-Phosphoribosylglycinamide <=> Tetrahydrofolate + 5'-Phosphoribosyl-N-formylglycinamide (R04325, EC 2.1.2.2). Catalysed by phosphoribosylglycinamide formyltransferase 1: BKN51_38115.
4. 5'-Phosphoribosyl-N-formylglycinamide <=> 2-(Formamido)-N1-(5'-phosphoribosyl)acetamidine. ATP + 5'-Phosphoribosyl-N-formylglycinamide + L-Glutamine + H2O <=> ADP + Orthophosphate + 2-(Formamido)-N1-(5'-phosphoribosyl)acetamidine + L-Glutamate (R04463, EC 6.3.5.3). Catalysed by phosphoribosylformylglycinamidine synthase subunit PurS: BKN51_32270; phosphoribosylformylglycinamidine synthase subunit PurQ / glutaminase: BKN51_32265; phosphoribosylformylglycinamidine synthase subunit PurL: BKN51_32250.
5. 2-(Formamido)-N1-(5'-phosphoribosyl)acetamidine <=> Aminoimidazole ribotide. ATP + 2-(Formamido)-N1-(5'-phosphoribosyl)acetamidine <=> ADP + Orthophosphate + Aminoimidazole ribotide (R04208, EC 6.3.3.1). Catalysed by phosphoribosylformylglycinamidine cyclo-ligase: BKN51_32185.
6. Aminoimidazole ribotide <=> 5-Carboxyamino-1-(5-phospho-D-ribosyl)imidazole. ATP + Aminoimidazole ribotide + HCO3- <=> ADP + Orthophosphate + 5-Carboxyamino-1-(5-phospho-D-ribosyl)imidazole (R07404, EC 6.3.4.18). Catalysed by 5-(carboxyamino)imidazole ribonucleotide synthase: BKN51_39020.
7. 5-Carboxyamino-1-(5-phospho-D-ribosyl)imidazole <=> 1-(5-Phospho-D-ribosyl)-5-amino-4-imidazolecarboxylate (R07405, EC 5.4.99.18). Catalysed by 5-(carboxyamino)imidazole ribonucleotide mutase: BKN51_39025.
8. 1-(5-Phospho-D-ribosyl)-5-amino-4-imidazolecarboxylate <=> 1-(5'-Phosphoribosyl)-5-amino-4-(N-succinocarboxamide)-imidazole. ATP + 1-(5-Phospho-D-ribosyl)-5-amino-4-imidazolecarboxylate + L-Aspartate <=> ADP + Orthophosphate + 1-(5'-Phosphoribosyl)-5-amino-4-(N-succinocarboxamide)-imidazole (R04591, EC 6.3.2.6). Catalysed by phosphoribosylaminoimidazole-succinocarboxamide synthase: BKN51_22210, BKN51_32320.
9. 1-(5'-Phosphoribosyl)-5-amino-4-(N-succinocarboxamide)-imidazole <=> 1-(5'-Phosphoribosyl)-5-amino-4-imidazolecarboxamide. 1-(5'-Phosphoribosyl)-5-amino-4-(N-succinocarboxamide)-imidazole <=> Fumarate + 1-(5'-Phosphoribosyl)-5-amino-4-imidazolecarboxamide (R04559, EC 4.3.2.2). Catalysed by adenylosuccinate lyase: BKN51_32355.
10. 1-(5'-Phosphoribosyl)-5-amino-4-imidazolecarboxamide <=> 1-(5'-Phosphoribosyl)-5-formamido-4-imidazolecarboxamide. 10-Formyltetrahydrofolate + 1-(5'-Phosphoribosyl)-5-amino-4-imidazolecarboxamide <=> Tetrahydrofolate + 1-(5'-Phosphoribosyl)-5-formamido-4-imidazolecarboxamide (R04560, EC 2.1.2.3). Catalysed by phosphoribosylaminoimidazolecarboxamide formyltransferase / IMP cyclohydrolase: BKN51_38120.
11. 1-(5'-Phosphoribosyl)-5-formamido-4-imidazolecarboxamide <=> IMP. IMP + H2O <=> 1-(5'-Phosphoribosyl)-5-formamido-4-imidazolecarboxamide (R01127, EC 3.5.4.10). Catalysed by phosphoribosylaminoimidazolecarboxamide formyltransferase / IMP cyclohydrolase: BKN51_38120.

## Glycolysis (Embden-Meyerhof pathway), glucose => pyruvate (module M00001, complete in this genome)
1. alpha-D-Glucose <=> alpha-D-Glucose 6-phosphate. ATP + alpha-D-Glucose <=> ADP + alpha-D-Glucose 6-phosphate (R01786, EC 2.7.1.2). Catalysed by glucokinase: BKN51_00690, BKN51_04685. Alternatively: Polyphosphate + alpha-D-Glucose <=> Polyphosphate + alpha-D-Glucose 6-phosphate (R02189, EC 2.7.1.63). Catalysed by polyphosphate glucokinase: BKN51_05520.
2. alpha-D-Glucose 6-phosphate <=> D-Fructose 6-phosphate. Reaction R13199 (BKN51_06620), as in step 9 of module M00004.
3. D-Fructose 6-phosphate <=> D-Fructose 1,6-bisphosphate. ATP + D-Fructose 6-phosphate <=> ADP + D-Fructose 1,6-bisphosphate (R00756, EC 2.7.1.11). Catalysed by ATP-dependent phosphofructokinase / diphosphate-dependent phosphofructokinase: BKN51_04725.
4. D-Fructose 1,6-bisphosphate <=> Glycerone phosphate + D-Glyceraldehyde 3-phosphate (R01068, EC 4.1.2.13). Catalysed by fructose-bisphosphate aldolase, class II: BKN51_18340, BKN51_32560.
5. Glycerone phosphate <=> D-Glyceraldehyde 3-phosphate. D-Glyceraldehyde 3-phosphate <=> Glycerone phosphate (R01015, EC 5.3.1.1). Catalysed by triosephosphate isomerase (TIM): BKN51_06585.
6. D-Glyceraldehyde 3-phosphate <=> 3-Phospho-D-glyceroyl phosphate. D-Glyceraldehyde 3-phosphate + Orthophosphate + NAD+ <=> 3-Phospho-D-glyceroyl phosphate + NADH + H+ (R01061, EC 1.2.1.12). Catalysed by glyceraldehyde 3-phosphate dehydrogenase (phosphorylating): BKN51_06575.
7. 3-Phospho-D-glyceroyl phosphate <=> 3-Phospho-D-glycerate. ATP + 3-Phospho-D-glycerate <=> ADP + 3-Phospho-D-glyceroyl phosphate (R01512, EC 2.7.2.3). Catalysed by phosphoglycerate kinase: BKN51_06580.
8. 3-Phospho-D-glycerate <=> 2-Phospho-D-glycerate. 2-Phospho-D-glycerate <=> 3-Phospho-D-glycerate (R01518, EC 5.4.2.11). Catalysed by 2,3-bisphosphoglycerate-dependent phosphoglycerate mutase: BKN51_20740, BKN51_36490; 2,3-bisphosphoglycerate-dependent phosphoglycerate mutase: BKN51_18075, BKN51_27970.
9. 2-Phospho-D-glycerate <=> Phosphoenolpyruvate. 2-Phospho-D-glycerate <=> Phosphoenolpyruvate + H2O (R00658, EC 4.2.1.11). Catalysed by enolase 1/2/3: BKN51_16280, BKN51_28190.
10. Phosphoenolpyruvate <=> Pyruvate. ATP + Pyruvate <=> ADP + Phosphoenolpyruvate (R00200, EC 2.7.1.40). Catalysed by pyruvate kinase: BKN51_04760.

## Histidine biosynthesis, PRPP => histidine (module M00026, complete in this genome)
1. 5-Phospho-alpha-D-ribose 1-diphosphate <=> 1-(5-Phospho-D-ribosyl)-ATP. 1-(5-Phospho-D-ribosyl)-ATP + Diphosphate <=> ATP + 5-Phospho-alpha-D-ribose 1-diphosphate (R01071, EC 2.4.2.17). Catalysed by ATP phosphoribosyltransferase: BKN51_11505.
2. 1-(5-Phospho-D-ribosyl)-ATP <=> Phosphoribosyl-AMP. 1-(5-Phospho-D-ribosyl)-ATP + H2O <=> Phosphoribosyl-AMP + Diphosphate (R04035, EC 3.6.1.31). Catalysed by phosphoribosyl-ATP pyrophosphohydrolase: BKN51_11500.
3. Phosphoribosyl-AMP <=> 5-(5-Phospho-D-ribosylaminoformimino)-1-(5-phosphoribosyl)-imidazole-4-carboxamide. Phosphoribosyl-AMP + H2O <=> 5-(5-Phospho-D-ribosylaminoformimino)-1-(5-phosphoribosyl)-imidazole-4-carboxamide (R04037, EC 3.5.4.19). Catalysed by phosphoribosyl-AMP cyclohydrolase: BKN51_21675.
4. 5-(5-Phospho-D-ribosylaminoformimino)-1-(5-phosphoribosyl)-imidazole-4-carboxamide <=> N-(5'-Phospho-D-1'-ribulosylformimino)-5-amino-1-(5''-phospho-D-ribosyl)-4-imidazolecarboxamide (R04640, EC 5.3.1.16). Catalysed by phosphoribosyl isomerase A: BKN51_21750.
5. N-(5'-Phospho-D-1'-ribulosylformimino)-5-amino-1-(5''-phospho-D-ribosyl)-4-imidazolecarboxamide <=> D-erythro-1-(Imidazol-4-yl)glycerol 3-phosphate. N-(5'-Phospho-D-1'-ribulosylformimino)-5-amino-1-(5''-phospho-D-ribosyl)-4-imidazolecarboxamide + L-Glutamine <=> D-erythro-1-(Imidazol-4-yl)glycerol 3-phosphate + 1-(5'-Phosphoribosyl)-5-amino-4-imidazolecarboxamide + L-Glutamate (R04558, EC 4.3.2.10). Catalysed by imidazole glycerol-phosphate synthase subunit HisF: BKN51_21685; imidazole glycerol-phosphate synthase subunit HisH: BKN51_21755.
6. D-erythro-1-(Imidazol-4-yl)glycerol 3-phosphate <=> 3-(Imidazol-4-yl)-2-oxopropyl phosphate. D-erythro-1-(Imidazol-4-yl)glycerol 3-phosphate <=> 3-(Imidazol-4-yl)-2-oxopropyl phosphate + H2O (R03457, EC 4.2.1.19). Catalysed by imidazoleglycerol-phosphate dehydratase: BKN51_21815.
7. 3-(Imidazol-4-yl)-2-oxopropyl phosphate <=> L-Histidinol phosphate. L-Histidinol phosphate + 2-Oxoglutarate <=> 3-(Imidazol-4-yl)-2-oxopropyl phosphate + L-Glutamate (R03243, EC 2.6.1.9). Catalysed by histidinol-phosphate aminotransferase: BKN51_00630, BKN51_21820, BKN51_35535.
8. L-Histidinol phosphate <=> L-Histidinol. L-Histidinol phosphate + H2O <=> L-Histidinol + Orthophosphate (R03013, EC 3.1.3.15). Catalysed by histidinol-phosphatase: BKN51_38945.
9. L-Histidinol <=> L-Histidinal. L-Histidinol + NAD+ <=> L-Histidinal + NADH + H+ (R03012, EC 1.1.1.23). Catalysed by histidinol dehydrogenase: BKN51_21825.
10. L-Histidinal <=> L-Histidine. L-Histidinal + H2O + NAD+ <=> L-Histidine + NADH + H+ (R01163, EC 1.1.1.23). Catalysed by histidinol dehydrogenase: BKN51_21825.

## Lysine biosynthesis, succinyl-DAP pathway, aspartate => lysine (module M00016, complete in this genome)
1. L-Aspartate <=> 4-Phospho-L-aspartate. ATP + L-Aspartate <=> ADP + 4-Phospho-L-aspartate (R00480, EC 2.7.2.4). Catalysed by aspartate kinase: BKN51_13000, BKN51_31565.
2. 4-Phospho-L-aspartate <=> L-Aspartate 4-semialdehyde. L-Aspartate 4-semialdehyde + Orthophosphate + NADP+ <=> 4-Phospho-L-aspartate + NADPH + H+ (R02291, EC 1.2.1.11). Catalysed by aspartate-semialdehyde dehydrogenase: BKN51_31560.
3. L-Aspartate 4-semialdehyde <=> (2S,4S)-4-Hydroxy-2,3,4,5-tetrahydrodipicolinate. L-Aspartate 4-semialdehyde + Pyruvate <=> (2S,4S)-4-Hydroxy-2,3,4,5-tetrahydrodipicolinate + H2O (R10147, EC 4.3.3.7). Catalysed by 4-hydroxy-tetrahydrodipicolinate synthase: BKN51_03820, BKN51_12450.
4. (2S,4S)-4-Hydroxy-2,3,4,5-tetrahydrodipicolinate <=> 2,3,4,5-Tetrahydrodipicolinate. 2,3,4,5-Tetrahydrodipicolinate + NAD+ + H2O <=> (2S,4S)-4-Hydroxy-2,3,4,5-tetrahydrodipicolinate + NADH + H+ (R04198, EC 1.17.1.8). Catalysed by 4-hydroxy-tetrahydrodipicolinate reductase: BKN51_03770. Alternatively: 2,3,4,5-Tetrahydrodipicolinate + NADP+ + H2O <=> (2S,4S)-4-Hydroxy-2,3,4,5-tetrahydrodipicolinate + NADPH + H+ (R04199, EC 1.17.1.8). Catalysed by 4-hydroxy-tetrahydrodipicolinate reductase: BKN51_03770.
5. 2,3,4,5-Tetrahydrodipicolinate <=> N-Succinyl-2-L-amino-6-oxoheptanedioate. Succinyl-CoA + 2,3,4,5-Tetrahydrodipicolinate + H2O <=> CoA + N-Succinyl-2-L-amino-6-oxoheptanedioate (R04365, EC 2.3.1.117). Catalysed by 2,3,4,5-tetrahydropyridine-2,6-dicarboxylate N-succinyltransferase: BKN51_39195.
6. N-Succinyl-2-L-amino-6-oxoheptanedioate <=> N-Succinyl-LL-2,6-diaminoheptanedioate. N-Succinyl-LL-2,6-diaminoheptanedioate + 2-Oxoglutarate <=> N-Succinyl-2-L-amino-6-oxoheptanedioate + L-Glutamate (R04475, EC 2.6.1.17). Catalysed by acetylornithine/N-succinyldiaminopimelate aminotransferase: BKN51_17725; N-succinyldiaminopimelate aminotransferase: BKN51_36345.
7. N-Succinyl-LL-2,6-diaminoheptanedioate <=> LL-2,6-Diaminoheptanedioate. N-Succinyl-LL-2,6-diaminoheptanedioate + H2O <=> Succinate + LL-2,6-Diaminoheptanedioate (R02734, EC 3.5.1.18). Catalysed by succinyl-diaminopimelate desuccinylase: BKN51_39205.
8. LL-2,6-Diaminoheptanedioate <=> meso-2,6-Diaminoheptanedioate (R02735, EC 5.1.1.7). Catalysed by diaminopimelate epimerase: BKN51_04365.
9. meso-2,6-Diaminoheptanedioate <=> L-Lysine. meso-2,6-Diaminoheptanedioate <=> L-Lysine + CO2 (R00451, EC 4.1.1.20). Catalysed by diaminopimelate decarboxylase: BKN51_24455, BKN51_26390, BKN51_31945.

## Cobalamin biosynthesis, cobyrinate a,c-diamide => cobalamin (module M00122, complete in this genome)
1. Cob(II)yrinate a,c diamide <=> Adenosyl cobyrinate a,c diamide. 2 ATP + 2 Cob(II)yrinate a,c diamide + [Reduced NADPH---hemoprotein reductase] <=> 2 Triphosphate + 2 Adenosyl cobyrinate a,c diamide + [Oxidized NADPH---hemoprotein reductase] (R12184, EC 2.5.1.17). Catalysed by cob(I)alamin adenosyltransferase: BKN51_26220; cob(I)alamin adenosyltransferase: BKN51_00620.
2. Adenosyl cobyrinate a,c diamide <=> Adenosyl cobyrinate hexaamide. Adenosyl cobyrinate a,c diamide + 4 L-Glutamine + 4 ATP + 4 H2O <=> Adenosyl cobyrinate hexaamide + 4 L-Glutamate + 4 Orthophosphate + 4 ADP (R05225, EC 6.3.5.10). Catalysed by adenosylcobyric acid synthase: BKN51_00670.
3. Adenosyl cobyrinate hexaamide <=> Adenosyl cobinamide. ATP + Adenosyl cobyrinate hexaamide + (R)-1-Aminopropan-2-ol <=> ADP + Orthophosphate + Adenosyl cobinamide (R07302, EC 6.3.1.10). Catalysed by adenosylcobinamide-phosphate synthase: BKN51_00665, BKN51_39875.
4. Adenosyl cobinamide <=> Adenosyl cobinamide phosphate. Adenosyl cobinamide + ATP <=> Adenosyl cobinamide phosphate + ADP (R05221, EC 2.7.1.156). Catalysed by adenosylcobinamide kinase / adenosylcobinamide-phosphate guanylyltransferase: BKN51_00660. Alternatively: Adenosyl cobinamide + GTP <=> Adenosyl cobinamide phosphate + GDP (R06558, EC 2.7.1.156). Catalysed by adenosylcobinamide kinase / adenosylcobinamide-phosphate guanylyltransferase: BKN51_00660.
Alternative to steps 3-4: Adenosyl cobyrinate hexaamide <=> Adenosyl cobinamide phosphate. Adenosyl cobyrinate hexaamide + D-1-Aminopropan-2-ol O-phosphate + ATP <=> Adenosyl cobinamide phosphate + ADP + Orthophosphate (R06529, EC 6.3.1.10). Catalysed by adenosylcobinamide-phosphate synthase: BKN51_00665, BKN51_39875.
5. Adenosyl cobinamide phosphate <=> Adenosine-GDP-cobinamide. Adenosyl cobinamide phosphate + GTP <=> Adenosine-GDP-cobinamide + Diphosphate (R05222, EC 2.7.7.62). Catalysed by adenosylcobinamide kinase / adenosylcobinamide-phosphate guanylyltransferase: BKN51_00660.
6. New starting compound: Dimethylbenzimidazole <=> N1-(5-Phospho-alpha-D-ribosyl)-5,6-dimethylbenzimidazole. Nicotinate D-ribonucleotide + Dimethylbenzimidazole <=> Nicotinate + N1-(5-Phospho-alpha-D-ribosyl)-5,6-dimethylbenzimidazole + H+ (R04148, EC 2.4.2.21). Catalysed by nicotinate-nucleotide--dimethylbenzimidazole phosphoribosyltransferase: BKN51_00655, BKN51_22230.
